One subsystem of MYb375 (Mvgnu/glyclact), a genome-scale metabolic model of an organism or community that the file does not name: 4 reactions and 3 genes.
The model file names no subsystems; reactions are grouped by the subsystem or pathway that their identifiers have in BiGG, VMH, KEGG or MetaCyc, so a group may be only a fragment of its pathway.

reaction | equation | compartment | EC | gene rule | PMID
Fatty acid biosynthesis (n-C14:1) | Dodecanoyl-ACP (n-C12:0ACP) + 2 H+ + Malonyl-[acyl-carrier protein] + NADPH → Acyl carrier protein + CO2 + H2O + NADP+ + Cis-tetradec-7-enoyl-[acyl-carrier protein] (n-C14:1) | cytosol | - | NOEGBLFC_03195 | -
B-ketoacyl synthetase (octadecanoate) | Acetyl-CoA + 23 H+ + 8 Malonyl CoA + 16 NADPH → 8 CO2 + 9 CoA + 7 H2O + 16 NADP+ + Octadecanoate (n-C18:0) | cytosol | 2.3.1.41 | NOEGBLFC_00958 and NOEGBLFC_02996 | -
B-ketoacyl synthetase (n-C18:1) | Acetyl-CoA + 22 H+ + 8 Malonyl CoA + 15 NADPH → 8 CO2 + 9 CoA + 7 H2O + 15 NADP+ + Octadecenoate (n-C18:1) | cytosol | - | NOEGBLFC_00958 and NOEGBLFC_02996 | -
B-ketoacyl synthetase (n-C16:1) | Acetyl-CoA + 19 H+ + 7 Malonyl CoA + 13 NADPH → 7 CO2 + 8 CoA + 6 H2O + Hexadecenoate (n-C16:1) + 13 NADP+ | cytosol | - | NOEGBLFC_00958 and NOEGBLFC_02996 | -

Genes: NOEGBLFC_03195, NOEGBLFC_00958, NOEGBLFC_02996

Subsystem: Fatty acid synthesis